Tyrosine metabolism in an organism or community that the file does not name
Subsystem of Skeletal Muscle ['T1(81384)'] (ACabbia/tissueModels-distance), a genome-scale metabolic model of an organism or community that the file does not name. It holds 23 reactions and 28 genes.
The model file names no subsystems; reactions are grouped by the subsystem or pathway that their identifiers have in BiGG, VMH, KEGG or MetaCyc, so a group may be only a fragment of its pathway.

- 3-(4-hydroxyphenyl)pyruvate + dioxygen → carbon dioxide + homogentisate in the cytoplasm. 4-Hydroxyphenylpyruvate:oxygen oxidoreductase (EC 1.13.11.27), encoded by HGNC:5147.
- homogentisate + dioxygen → 4-maleylacetoacetate + proton in the cytoplasm. Homogentisate:oxygen 1,2-oxidoreductase (decyclizing) (EC 1.13.11.5), encoded by HGNC:4892.
- 4-maleylacetoacetate → 4-fumarylacetoacetate(2-) in the cytoplasm. maleylacetoacetate isomerase (EC 5.2.1.2), encoded by HGNC:4643 or HGNC:4643 or HGNC:4643.
- 4-fumarylacetoacetate(2-) + water → acetoacetate + fumarate(2-) + proton in the cytoplasm. fumarylacetoacetase (EC 3.7.1.2), encoded by HGNC:3579.
- water + noradrenaline + dioxygen → 3,4-dihydroxymandelaldehyde + hydrogen peroxide + ammonium in the cytoplasm. 4-[(1R)-2-Amino-1-hydroxyethyl]-1,2-benzenediol:oxygen oxidoreductase(deaminating)(flavin-containing) (EC 1.4.3.4), encoded by HGNC:6833 or HGNC:6834.
- 3,4-dihydroxymandelaldehyde + proton + NADH(2-) ⇌ 3,4-dihydroxyphenylethyleneglycol + NAD(1-) in the cytoplasm. 3,4-Dihydroxyphenylethyleneglycol:NAD+ oxidoreductase (EC 1.1.1.1), encoded by HGNC:16354 or (HGNC:249 and HGNC:250) or (HGNC:249 and HGNC:251) or (HGNC:250 and HGNC:251) or HGNC:252 or HGNC:253 or HGNC:255 or HGNC:256.
- 3-Methoxy-4-hydroxyphenylglycolaldehyde + water + NAD(1-) → vanillylmandelate + 2 proton + NADH(2-) in the cytoplasm. 3-Methoxy-4-hydroxyphenylglycolaldehyde:NAD+ oxidoreductase (EC 1.2.1.5), encoded by HGNC:405 or HGNC:409 or HGNC:410 or HGNC:411.
- formaldehyde + glutathionate(1-) + NAD(1-) ⇌ S-formylglutathionate(1-) + proton + NADH(2-) in the cytoplasm. formaldehyde dehydrogenase (EC 1.1.1.284, 1.2.1.1), encoded by HGNC:253.
- S-formylglutathionate(1-) + water → formate + glutathionate(1-) + proton in the cytoplasm. S-Formylglutathione hydralase, encoded by HGNC:3465.
- S-adenosyl-L-methionine + noradrenaline → adrenaline + S-adenosyl-L-homocysteine + proton in the cytoplasm. noradrenaline N-methyltransferase (EC 2.1.1.28), encoded by HGNC:9160.
- adrenaline + water + dioxygen → 3,4-dihydroxymandelaldehyde + hydrogen peroxide + methylammonium in the cytoplasm. 4-[(1R)-1-Hydroxy-2-(methylamino)ethyl]-1,2-benzenediol:oxygen oxidoreductase(deaminating)(flavin-containing) (EC 1.4.3.4), encoded by HGNC:6833 or HGNC:6834.
- water + methylammonium + dioxygen → formaldehyde + hydrogen peroxide + ammonium in the cytoplasm. Methylamine oxidase (EC 1.4.3.21, 1.4.3.6), encoded by HGNC:549 or HGNC:550 or HGNC:80.
- adrenaline + S-adenosyl-L-methionine → S-adenosyl-L-homocysteine + proton + L-Metanephrine in the cytoplasm. S-Adenosyl-L-methionine:catechol O-methyltransferase (EC 2.1.1.6), encoded by HGNC:26309.
- proton + L-tyrosine → carbon dioxide + tyraminium in the cytoplasm. L-Tyrosine carboxy-lyase (EC 4.1.1.25, 4.1.1.28), encoded by HGNC:2719.
- water + dioxygen + tyraminium → (4-hydroxyphenyl)acetaldehyde + hydrogen peroxide + ammonium in the cytoplasm. Tyramine:oxygen oxidoreductase(deaminating)(flavin-containing) (cytosol) (EC 1.4.3.21, 1.4.3.22, 1.4.3.4), encoded by HGNC:6833 or HGNC:6834.
- (4-hydroxyphenyl)acetaldehyde + water + NADP(3-) → 4-hydroxyphenylacetate + 2 proton + NADPH(4-) in the cytoplasm. 4-Hydroxyphenylacetaldehyde:NADP+ oxidoreductase, encoded by HGNC:405 or HGNC:409 or HGNC:410 or HGNC:411.
- proton + NADPH(4-) + dioxygen → hydrogen peroxide + NADP(3-) in the cytoplasm. Hydrogen peroxide synthesis (NADPH dependent) (EC 1.6.3.1), encoded by HGNC:13273 or HGNC:3062.
- L-dopaquinone + glutathionate(1-) ⇌ 5-S-glutathionyl-L-DOPA in the peroxisome. RE1916, encoded by HGNC:16906.
- dopamine o-quinone + glutathionate(1-) ⇌ 5-S-glutathionyl-dopamine in the peroxisome. RE2296, encoded by HGNC:16906.
- adrenochrome + glutathionate(1-) ⇌ 5-S-glutathionyl-adrenochrome hydroquinone in the peroxisome. RE2522, encoded by HGNC:16906.
- noradrenochrome + glutathionate(1-) ⇌ 5-S-glutathionyl-noradrenochrome hydroquinone in the peroxisome. RE2523, encoded by HGNC:16906.
- L-dopachromate + glutathionate(1-) ⇌ 5-S-glutathionyl-dopachrome hydroquinone in the peroxisome. RE2524, encoded by HGNC:16906.
- 5,6-dihydroxyindole + glutathionate(1-) ⇌ 5-S-glutathionyl-aminochrome reduced in the peroxisome. RE2525, encoded by HGNC:16906.